One subsystem of reduced_model_S30 (LewisLabUCSD/iCHO3K), a genome-scale metabolic model of an organism or community that the file does not name: 997 reactions and 209 genes (part 6 of 6).

843. Y+LAT2 Utilized transport
   l-proline [cytosol] + sodium [extracellular space] + l-phenylalanine [extracellular space] -> l-phenylalanine [cytosol] + sodium [cytosol] + l-proline [extracellular space]
   Genes: Slc7a6 and Slc3a2

844. Y+LAT2 Utilized transport
   l-phenylalanine [cytosol] + sodium [extracellular space] + l-valine [extracellular space] -> l-valine [cytosol] + sodium [cytosol] + l-phenylalanine [extracellular space]
   Genes: Slc7a6 and Slc3a2

845. Y+LAT2 Utilized transport
   l-valine [cytosol] + sodium [extracellular space] + l-phenylalanine [extracellular space] -> l-phenylalanine [cytosol] + sodium [cytosol] + l-valine [extracellular space]
   Genes: Slc7a6 and Slc3a2

846. Y+LAT2 Utilized transport
   l-phenylalanine [cytosol] + sodium [extracellular space] + l-threonine [extracellular space] -> l-threonine [cytosol] + sodium [cytosol] + l-phenylalanine [extracellular space]
   Genes: Slc7a6 and Slc3a2

847. Y+LAT2 Utilized transport
   l-threonine [cytosol] + sodium [extracellular space] + l-phenylalanine [extracellular space] -> l-phenylalanine [cytosol] + sodium [cytosol] + l-threonine [extracellular space]
   Genes: Slc7a6 and Slc3a2

848. Amino Acid-Polyamine-Organocation (APC) TCDB:2.A.3.8.1
   l-threonine [cytosol] + l-tryptophan [extracellular space] <-> l-tryptophan [cytosol] + l-threonine [extracellular space]
   Genes: Slc7a5

849. Amino Acid-Polyamine-Organocation (APC) TCDB:2.A.3.8.1
   l-threonine [cytosol] + l-tyrosine [extracellular space] <-> l-tyrosine [cytosol] + l-threonine [extracellular space]
   Genes: Slc7a5

850. Amino Acid-Polyamine-Organocation (APC) TCDB:2.A.3.8.1
   l-threonine [cytosol] + l-proline [extracellular space] <-> l-proline [cytosol] + l-threonine [extracellular space]
   Genes: Slc7a5 and Slc3a2

851. Amino Acid-Polyamine-Organocation (APC) TCDB:2.A.3.8.1
   l-proline [cytosol] + l-tyrosine [extracellular space] <-> l-tyrosine [cytosol] + l-proline [extracellular space]
   Genes: Slc7a5

852. Amino Acid-Polyamine-Organocation (APC) TCDB:2.A.3.8.1
   l-valine [cytosol] + l-proline [extracellular space] <-> l-proline [cytosol] + l-valine [extracellular space]
   Genes: Slc7a5 and Slc3a2

853. Y+LAT2 Utilized transport
   l-proline [cytosol] + sodium [extracellular space] + l-serine [extracellular space] -> l-serine [cytosol] + sodium [cytosol] + l-proline [extracellular space]
   Genes: Slc7a6 and Slc3a2

854. Y+LAT2 Utilized transport
   l-serine [cytosol] + sodium [extracellular space] + l-proline [extracellular space] -> l-proline [cytosol] + sodium [cytosol] + l-serine [extracellular space]
   Genes: Slc7a6 and Slc3a2

855. Y+LAT2 Utilized transport
   l-proline [cytosol] + sodium [extracellular space] + l-tryptophan [extracellular space] -> l-tryptophan [cytosol] + sodium [cytosol] + l-proline [extracellular space]
   Genes: Slc7a6 and Slc3a2

856. Y+LAT2 Utilized transport
   l-tryptophan [cytosol] + sodium [extracellular space] + l-proline [extracellular space] -> l-proline [cytosol] + sodium [cytosol] + l-tryptophan [extracellular space]
   Genes: Slc7a6 and Slc3a2

857. Y+LAT2 Utilized transport
   l-proline [cytosol] + sodium [extracellular space] + l-tyrosine [extracellular space] -> l-tyrosine [cytosol] + sodium [cytosol] + l-proline [extracellular space]
   Genes: Slc7a6 and Slc3a2

858. Y+LAT2 Utilized transport
   l-tyrosine [cytosol] + sodium [extracellular space] + l-proline [extracellular space] -> l-proline [cytosol] + sodium [cytosol] + l-tyrosine [extracellular space]
   Genes: Slc7a6 and Slc3a2

859. Y+LAT2 Utilized transport
   l-proline [cytosol] + sodium [extracellular space] + l-valine [extracellular space] -> l-valine [cytosol] + sodium [cytosol] + l-proline [extracellular space]
   Genes: Slc7a6 and Slc3a2

860. Y+LAT2 Utilized transport
   l-valine [cytosol] + sodium [extracellular space] + l-proline [extracellular space] -> l-proline [cytosol] + sodium [cytosol] + l-valine [extracellular space]
   Genes: Slc7a6 and Slc3a2

861. Y+LAT2 Utilized transport
   l-proline [cytosol] + sodium [extracellular space] + l-threonine [extracellular space] -> l-threonine [cytosol] + sodium [cytosol] + l-proline [extracellular space]
   Genes: Slc7a6 and Slc3a2

862. Y+LAT2 Utilized transport
   l-threonine [cytosol] + sodium [extracellular space] + l-proline [extracellular space] -> l-proline [cytosol] + sodium [cytosol] + l-threonine [extracellular space]
   Genes: Slc7a6 and Slc3a2

863. Amino Acid-Polyamine-Organocation (APC) TCDB:2.A.3.8.15
   l-proline [cytosol] + l-lysinium(1+) [extracellular space] -> l-lysinium(1+) [cytosol] + l-proline [extracellular space]
   Genes: (Slc7a6 or Slc7a9) and Slc3a2

864. Y+LAT2 Utilized transport
   l-lysinium(1+) [cytosol] + sodium [extracellular space] + l-threonine [extracellular space] -> l-threonine [cytosol] + sodium [cytosol] + l-lysinium(1+) [extracellular space]
   Genes: Slc7a6 and Slc3a2

865. Amino Acid-Polyamine-Organocation (APC) TCDB:2.A.3.8.15
   l-valine [cytosol] + l-lysinium(1+) [extracellular space] -> l-lysinium(1+) [cytosol] + l-valine [extracellular space]
   Genes: (Slc7a6 or Slc7a9) and Slc3a2

866. L-valine transport via diffusion (extracellular to cytosol)
   l-valine [extracellular space] <-> l-valine [cytosol]
   Genes: Slc43a1 or Slc43a2

867. Amino Acid-Polyamine-Organocation (APC) TCDB:2.A.3.8.1
   l-valine [cytosol] + l-serine [extracellular space] <-> l-serine [cytosol] + l-valine [extracellular space]
   Genes: Slc7a5

868. Y+LAT2 Utilized transport
   l-serine [cytosol] + sodium [extracellular space] + l-tryptophan [extracellular space] -> l-tryptophan [cytosol] + sodium [cytosol] + l-serine [extracellular space]
   Genes: Slc7a6 and Slc3a2

869. Y+LAT2 Utilized transport
   l-tryptophan [cytosol] + sodium [extracellular space] + l-serine [extracellular space] -> l-serine [cytosol] + sodium [cytosol] + l-tryptophan [extracellular space]
   Genes: Slc7a6 and Slc3a2

870. Y+LAT2 Utilized transport
   l-serine [cytosol] + sodium [extracellular space] + l-tyrosine [extracellular space] -> l-tyrosine [cytosol] + sodium [cytosol] + l-serine [extracellular space]
   Genes: Slc7a6 and Slc3a2

871. Y+LAT2 Utilized transport
   l-tyrosine [cytosol] + sodium [extracellular space] + l-serine [extracellular space] -> l-serine [cytosol] + sodium [cytosol] + l-tyrosine [extracellular space]
   Genes: Slc7a6 and Slc3a2

872. Y+LAT2 Utilized transport
   l-serine [cytosol] + sodium [extracellular space] + l-valine [extracellular space] -> l-valine [cytosol] + sodium [cytosol] + l-serine [extracellular space]
   Genes: Slc7a6 and Slc3a2

873. Y+LAT2 Utilized transport
   l-valine [cytosol] + sodium [extracellular space] + l-serine [extracellular space] -> l-serine [cytosol] + sodium [cytosol] + l-valine [extracellular space]
   Genes: Slc7a6 and Slc3a2

874. Amino Acid-Polyamine-Organocation (APC) TCDB:2.A.3.8.1
   l-valine [cytosol] + l-tryptophan [extracellular space] <-> l-tryptophan [cytosol] + l-valine [extracellular space]
   Genes: Slc7a5

875. Amino Acid-Polyamine-Organocation (APC) TCDB:2.A.3.8.1
   l-tyrosine [cytosol] + l-tryptophan [extracellular space] <-> l-tryptophan [cytosol] + l-tyrosine [extracellular space]
   Genes: Slc7a5

876. Y+LAT2 Utilized transport
   l-tryptophan [cytosol] + sodium [extracellular space] + l-tyrosine [extracellular space] -> l-tyrosine [cytosol] + sodium [cytosol] + l-tryptophan [extracellular space]
   Genes: Slc7a6 and Slc3a2

877. Y+LAT2 Utilized transport
   l-tyrosine [cytosol] + sodium [extracellular space] + l-tryptophan [extracellular space] -> l-tryptophan [cytosol] + sodium [cytosol] + l-tyrosine [extracellular space]
   Genes: Slc7a6 and Slc3a2

878. Y+LAT2 Utilized transport
   l-tryptophan [cytosol] + sodium [extracellular space] + l-valine [extracellular space] -> l-valine [cytosol] + sodium [cytosol] + l-tryptophan [extracellular space]
   Genes: Slc7a6 and Slc3a2

879. Y+LAT2 Utilized transport
   l-valine [cytosol] + sodium [extracellular space] + l-tryptophan [extracellular space] -> l-tryptophan [cytosol] + sodium [cytosol] + l-valine [extracellular space]
   Genes: Slc7a6 and Slc3a2

880. Y+LAT2 Utilized transport
   l-tryptophan [cytosol] + sodium [extracellular space] + l-threonine [extracellular space] -> l-threonine [cytosol] + sodium [cytosol] + l-tryptophan [extracellular space]
   Genes: Slc7a6 and Slc3a2

881. Amino Acid-Polyamine-Organocation (APC) TCDB:2.A.3.8.1
   l-threonine [cytosol] + l-valine [extracellular space] <-> l-valine [cytosol] + l-threonine [extracellular space]
   Genes: Slc7a5 and Slc3a2

882. Y+LAT2 Utilized transport
   l-tyrosine [cytosol] + sodium [extracellular space] + l-threonine [extracellular space] -> l-threonine [cytosol] + sodium [cytosol] + l-tyrosine [extracellular space]
   Genes: Slc7a6 and Slc3a2

883. Y+LAT2 Utilized transport
   l-threonine [cytosol] + sodium [extracellular space] + l-tryptophan [extracellular space] -> l-tryptophan [cytosol] + sodium [cytosol] + l-threonine [extracellular space]
   Genes: Slc7a6 and Slc3a2

884. Y+LAT2 Utilized transport
   l-valine [cytosol] + sodium [extracellular space] + l-threonine [extracellular space] -> l-threonine [cytosol] + sodium [cytosol] + l-valine [extracellular space]
   Genes: Slc7a6 and Slc3a2

885. Y+LAT2 Utilized transport
   l-threonine [cytosol] + sodium [extracellular space] + l-tyrosine [extracellular space] -> l-tyrosine [cytosol] + sodium [cytosol] + l-threonine [extracellular space]
   Genes: Slc7a6 and Slc3a2

886. Amino Acid-Polyamine-Organocation (APC) TCDB:2.A.3.8.1
   l-valine [cytosol] + l-tyrosine [extracellular space] <-> l-tyrosine [cytosol] + l-valine [extracellular space]
   Genes: Slc7a5

887. Y+LAT2 Utilized transport
   l-tyrosine [cytosol] + sodium [extracellular space] + l-valine [extracellular space] -> l-valine [cytosol] + sodium [cytosol] + l-tyrosine [extracellular space]
   Genes: Slc7a6 and Slc3a2

888. Y+LAT2 Utilized transport
   l-valine [cytosol] + sodium [extracellular space] + l-tyrosine [extracellular space] -> l-tyrosine [cytosol] + sodium [cytosol] + l-valine [extracellular space]
   Genes: Slc7a6 and Slc3a2

889. Y+LAT2 Utilized transport
   l-threonine [cytosol] + sodium [extracellular space] + l-valine [extracellular space] -> l-valine [cytosol] + sodium [cytosol] + l-threonine [extracellular space]
   Genes: Slc7a6 and Slc3a2

890. Amino Acid-Polyamine-Organocation (APC) TCDB:2.A.3.8.15
   l-valine [cytosol] + l-argininium(1+) [extracellular space] -> l-argininium(1+) [cytosol] + l-valine [extracellular space]
   Genes: (Slc7a6 or Slc7a9) and Slc3a2

891. Amino Acid-Polyamine-Organocation (APC) TCDB:2.A.3.8.15
   l-threonine [cytosol] + l-lysinium(1+) [extracellular space] -> l-lysinium(1+) [cytosol] + l-threonine [extracellular space]
   Genes: (Slc7a6 or Slc7a9) and Slc3a2

892. Amino Acid-Polyamine-Organocation (APC) TCDB:2.A.3.8.15
   l-threonine [cytosol] + l-argininium(1+) [extracellular space] -> l-argininium(1+) [cytosol] + l-threonine [extracellular space]
   Genes: (Slc7a6 or Slc7a9) and Slc3a2

893. Amino Acid-Polyamine-Organocation (APC) TCDB:2.A.3.8.15
   ornithine [extracellular space] + l-homoserine [cytosol] -> ornithine [cytosol] + l-homoserine [extracellular space]
   Genes: (Slc7a6 or Slc7a9) and Slc3a2

894. D-aspartate transport via Na, H symport and K antiport
   proton [extracellular space] + 3 sodium [extracellular space] + d-aspartate(1-) [extracellular space] + potassium [cytosol] -> proton [cytosol] + 3 sodium [cytosol] + d-aspartate(1-) [cytosol] + potassium [extracellular space]
   Genes: Slc1a6 or Slc1a1 or Slc1a3 or Slc1a2 or Slc1a7

895. K+-Cl- cotransport
   potassium [extracellular space] + chloride [extracellular space] <-> potassium [cytosol] + chloride [cytosol]
   Genes: Slc12a7 or Slc12a5 or Slc12a6 or Slc12a4

896. K+-Cl- cotransporter (NH4+)
   ammonium [extracellular space] + chloride [extracellular space] <-> ammonium [cytosol] + chloride [cytosol]
   Genes: Slc12a4 or Slc12a7 or Slc12a6 or Slc12a5

897. Na+-K+-Cl- cotransport (NH4+)
   ammonium [extracellular space] + sodium [extracellular space] + 2 chloride [extracellular space] <-> ammonium [cytosol] + sodium [cytosol] + 2 chloride [cytosol]
   Genes: Slc12a1 or Slc12a2

898. Na+-K+-Cl- cotransport
   sodium [extracellular space] + potassium [extracellular space] + 2 chloride [extracellular space] <-> sodium [cytosol] + potassium [cytosol] + 2 chloride [cytosol]
   Genes: Slc12a1 or Slc12a2

899. sulfate transport via chloride countertransport (2:2)
   sulfate [extracellular space] + 2 chloride [cytosol] -> sulfate [cytosol] + 2 chloride [extracellular space]
   Genes: Slc26a1 or Slc26a2 or Slc26a7 or Slc26a8 or Slc26a9 or Slc26a11

900. chloride transport via oxalate countertransport (2:1)
   oxalate [cytosol] + 2 chloride [extracellular space] -> 2 chloride [cytosol] + oxalate [extracellular space]
   Genes: Slc26a6

901. Active transport
   atp c10h12n5o13p3 [cytosol] + h2o [cytosol] + sulfate [cytosol] -> proton [cytosol] + phosphate [cytosol] + adp c10h12n5o10p2 [cytosol] + sulfate [extracellular space]

902. sulfate transport via bicarbonate countertransport
   2 bicarbonate [cytosol] + sulfate [extracellular space] -> sulfate [cytosol] + 2 bicarbonate [extracellular space]
   Genes: Slc26a7 or Slc26a9 or Slc26a2 or Slc26a8 or Slc26a11 or Slc26a1 or Slc26a3 or Slc26a6

903. Na+/K+ exchanging ATPase, EC 3.6.3.9
   atp c10h12n5o13p3 [cytosol] + h2o [cytosol] + 3 sodium [cytosol] + 2 potassium [extracellular space] -> proton [cytosol] + phosphate [cytosol] + adp c10h12n5o10p2 [cytosol] + 3 sodium [extracellular space] + 2 potassium [cytosol]
   Genes: (Atp1b1 and Atp1a3) or (Atp1b1 and Atp1a4) or (Atp1b1 and Atp1a2) or (Atp1b1 and Atp1a1) or (Atp1b2 and Atp1a3) or (Atp1b2 and Atp1a4) or (Atp1b2 and Atp1a2) or (Atp1b2 and Atp1a1) or (Atp1b3 and Atp1a3) or (Atp1b3 and Atp1a4) or (Atp1b3 and Atp1a2) or (Atp1b3 and Atp1a1)

904. calcium (Ca+2) transport out via proton antiport (periplasm)
   proton [extracellular space] + calcium [cytosol] -> proton [cytosol] + calcium [extracellular space]
   Genes: Letm1

905. Na+/Ca2+-NH4+ exchange
   ammonium [extracellular space] + 4 sodium [cytosol] + calcium [extracellular space] <-> ammonium [cytosol] + 4 sodium [extracellular space] + calcium [cytosol]
   Genes: Slc24a1 or Slc24a2 or Slc24a3 or Slc24a4 or Slc24a5

906. Ca ATPase
   atp c10h12n5o13p3 [cytosol] + h2o [cytosol] + 2 calcium [cytosol] -> phosphate [cytosol] + proton [extracellular space] + adp c10h12n5o10p2 [cytosol] + 2 calcium [extracellular space]
   Genes: Atp2b2 or Atp2b4 or Atp2b1 or Atp2b3

907. Coprostanol ABC bile acid transporter
   atp c10h12n5o13p3 [cytosol] + h2o [cytosol] + coprostanol [cytosol] -> proton [cytosol] + phosphate [cytosol] + adp c10h12n5o10p2 [cytosol] + coprostanol [extracellular space]
   Genes: Abcc3 or Abcb11 or Abcc2 or Abcc4

908. Coprostanol transport via sodium cotransport
   2 sodium [extracellular space] + coprostanol [extracellular space] -> 2 sodium [cytosol] + coprostanol [cytosol]
   Genes: Slc10a1 or Slc10a2

909. Creatine transport (sodium symport) (2:1)
   2 sodium [extracellular space] + creatine cytosol [extracellular space] <-> creatine cytosol [cytosol] + 2 sodium [cytosol]
   Genes: Slc6a8

910. Neurotransmitter:Sodium Symporter (NSS) TCDB:2.A.22.3.4
   creatine cytosol [cytosol] <-> creatine cytosol [extracellular space]
   Genes: Slc6a8

911. L-cystine/L-glutamate exchanger
   l-glutamate(1-) [cytosol] + l-cystine [extracellular space] <-> l-cystine [cytosol] + l-glutamate(1-) [extracellular space]
   Genes: Slc7a11 and Slc3a2

912. Glutamate extracellular major facillitator
   l-glutamate(1-) [extracellular space] + sodium [extracellular space] -> l-glutamate(1-) [cytosol] + sodium [cytosol]
   Genes: Slc38a6

913. Dopa Transport by Ent4
   proton [extracellular space] + dopaminium(1+) [extracellular space] <-> proton [cytosol] + dopaminium(1+) [cytosol]
   Genes: Slc29a3 or Slc29a4

914. Dopamine secretion via secretory vesicle (ATP driven)
   2 atp c10h12n5o13p3 [cytosol] + 2 h2o [cytosol] + 3 dopaminium(1+) [cytosol] -> 2 proton [cytosol] + 2 phosphate [cytosol] + 2 adp c10h12n5o10p2 [cytosol] + 3 dopaminium(1+) [extracellular space]
   Genes: Slc18a1 or Slc18a2

915. fatty acid transport via diffusion
   eicosatetranoic acid [extracellular space] <-> eicosatetranoic acid [cytosol]
   Genes: Slc27a1 or Slc27a2 or Slc27a3 or Slc27a4 or Slc27a5 or Slc27a6

916. HMR 0359
   atp c10h12n5o13p3 [cytosol] + h2o [cytosol] + eicosatetranoic acid [cytosol] -> proton [cytosol] + phosphate [cytosol] + adp c10h12n5o10p2 [cytosol] + eicosatetranoic acid [extracellular space]
   Genes: Abca1

917. fatty acid transport via diffusion
   elaidic acid [extracellular space] <-> elaidic acid [cytosol]
   Genes: Slc27a1 or Slc27a2 or Slc27a3 or Slc27a4 or Slc27a5 or Slc27a6

918. ATP-binding Cassette (ABC) TCDB:3.A.1.211.1
   atp c10h12n5o13p3 [cytosol] + h2o [cytosol] + elaidic acid [cytosol] -> proton [cytosol] + phosphate [cytosol] + adp c10h12n5o10p2 [cytosol] + elaidic acid [extracellular space]
   Genes: Abca1

919. glycocholate transport via sodium cotransport
   2 sodium [extracellular space] + glycocholate [extracellular space] -> 2 sodium [cytosol] + glycocholate [cytosol]
   Genes: Slc10a1 or Slc10a2

920. ABC bile acid transporter
   atp c10h12n5o13p3 [cytosol] + h2o [cytosol] + glycocholate [cytosol] -> proton [cytosol] + phosphate [cytosol] + adp c10h12n5o10p2 [cytosol] + glycocholate [extracellular space]
   Genes: Abcc3 or Abcb11

921. Transport of Bile Acid, Sulfochenodeoxycholate, Active Transport
   atp c10h12n5o13p3 [cytosol] + h2o [cytosol] + sulfochenodeoxycholate [cytosol] -> proton [cytosol] + phosphate [cytosol] + adp c10h12n5o10p2 [cytosol] + sulfochenodeoxycholate [extracellular space]
   Genes: Abcc3 or Abcc4 or Abcc2 or Abcg2

922. Glycoside-Pentoside-Hexuronide (GPH):Cation Symporter TCDB:2.A.28.1.1
   2 sodium [extracellular space] + sulfochenodeoxycholate [extracellular space] -> 2 sodium [cytosol] + sulfochenodeoxycholate [cytosol]
   Genes: Slc10a1

923. fatty acid transport via diffusion
   hexadecenoate (n-c16:1) [extracellular space] <-> hexadecenoate (n-c16:1) [cytosol]
   Genes: Slc27a1 or Slc27a6 or Slc27a2

924. ATP-binding Cassette (ABC) TCDB:3.A.1.211.1
   atp c10h12n5o13p3 [cytosol] + h2o [cytosol] + hexadecenoate (n-c16:1) [cytosol] -> proton [cytosol] + phosphate [cytosol] + adp c10h12n5o10p2 [cytosol] + hexadecenoate (n-c16:1) [extracellular space]
   Genes: Abca1

925. HMR 0191
   tridecanoic acid [extracellular space] <-> tridecanoic acid [cytosol]
   Genes: Slc27a6 or Fabp3 or Slc27a1 or Cd36 or Slc27a3 or LOC100754451 or Fabp1 or Fabp7 or Fabp5 or Slc27a4 or Fabp6 or Fabp4 or Fabp12 or Fabp9

926. HMR 0194
   atp c10h12n5o13p3 [cytosol] + h2o [cytosol] + tridecanoic acid [cytosol] -> proton [cytosol] + phosphate [cytosol] + adp c10h12n5o10p2 [cytosol] + tridecanoic acid [extracellular space]
   Genes: Abca1

927. HMR 0203
   7z-tetradecenoic acid [extracellular space] <-> 7z-tetradecenoic acid [cytosol]
   Genes: Slc27a6 or Fabp3 or Slc27a1 or Cd36 or Slc27a3 or LOC100754451 or Fabp1 or Fabp7 or Fabp5 or Slc27a4 or Fabp6 or Fabp4 or Fabp12 or Fabp9

928. HMR 0207
   atp c10h12n5o13p3 [cytosol] + h2o [cytosol] + 7z-tetradecenoic acid [cytosol] -> proton [cytosol] + phosphate [cytosol] + adp c10h12n5o10p2 [cytosol] + 7z-tetradecenoic acid [extracellular space]
   Genes: Abca1

929. HMR 0208
   5z-tetradecenoic acid [extracellular space] <-> 5z-tetradecenoic acid [cytosol]
   Genes: Slc27a6 or Fabp3 or Slc27a1 or Cd36 or Slc27a3 or LOC100754451 or Fabp1 or Fabp7 or Fabp5 or Slc27a4 or Fabp6 or Fabp4 or Fabp12 or Fabp9

930. HMR 0211
   atp c10h12n5o13p3 [cytosol] + h2o [cytosol] + 5z-tetradecenoic acid [cytosol] -> proton [cytosol] + phosphate [cytosol] + adp c10h12n5o10p2 [cytosol] + 5z-tetradecenoic acid [extracellular space]
   Genes: Abca1

931. HMR 0232
   7z-hexadecenoic acid [extracellular space] <-> 7z-hexadecenoic acid [cytosol]
   Genes: Slc27a6 or Fabp3 or Slc27a1 or Cd36 or Slc27a3 or LOC100754451 or Fabp1 or Fabp7 or Fabp5 or Slc27a4 or Fabp6 or Fabp4 or Fabp12 or Fabp9

932. HMR 0235
   atp c10h12n5o13p3 [cytosol] + h2o [cytosol] + 7z-hexadecenoic acid [cytosol] -> proton [cytosol] + phosphate [cytosol] + adp c10h12n5o10p2 [cytosol] + 7z-hexadecenoic acid [extracellular space]
   Genes: Abca1

933. HMR 0240
   10z-heptadecenoic acid [extracellular space] <-> 10z-heptadecenoic acid [cytosol]
   Genes: Slc27a6 or Fabp3 or Slc27a1 or Cd36 or Slc27a3 or LOC100754451 or Fabp1 or Fabp7 or Fabp5 or Slc27a4 or Fabp6 or Fabp4 or Fabp12 or Fabp9

934. HMR 0243
   atp c10h12n5o13p3 [cytosol] + h2o [cytosol] + 10z-heptadecenoic acid [cytosol] -> proton [cytosol] + phosphate [cytosol] + adp c10h12n5o10p2 [cytosol] + 10z-heptadecenoic acid [extracellular space]
   Genes: Abca1

935. HMR 0244
   9z-heptadecenoic acid [extracellular space] <-> 9z-heptadecenoic acid [cytosol]
   Genes: Slc27a6 or Fabp3 or Slc27a1 or Cd36 or Slc27a3 or LOC100754451 or Fabp1 or Fabp7 or Fabp5 or Slc27a4 or Fabp6 or Fabp4 or Fabp12 or Fabp9

936. HMR 0247
   atp c10h12n5o13p3 [cytosol] + h2o [cytosol] + 9z-heptadecenoic acid [cytosol] -> proton [cytosol] + phosphate [cytosol] + adp c10h12n5o10p2 [cytosol] + 9z-heptadecenoic acid [extracellular space]
   Genes: Abca1

937. HMR 0254
   13z-octadecenoic acid [extracellular space] <-> 13z-octadecenoic acid [cytosol]
   Genes: Slc27a6 or Fabp3 or Slc27a1 or Cd36 or Slc27a3 or LOC100754451 or Fabp1 or Fabp7 or Fabp5 or Slc27a4 or Fabp6 or Fabp4 or Fabp12 or Fabp9

938. HMR 0257
   atp c10h12n5o13p3 [cytosol] + h2o [cytosol] + 13z-octadecenoic acid [cytosol] -> proton [cytosol] + phosphate [cytosol] + adp c10h12n5o10p2 [cytosol] + 13z-octadecenoic acid [extracellular space]
   Genes: Abca1

939. HMR 0270
   7z-octadecenoic acid [extracellular space] <-> 7z-octadecenoic acid [cytosol]
   Genes: Slc27a6 or Fabp3 or Slc27a1 or Cd36 or Slc27a3 or LOC100754451 or Fabp1 or Fabp7 or Fabp5 or Slc27a4 or Fabp6 or Fabp4 or Fabp12 or Fabp9

940. HMR 0273
   atp c10h12n5o13p3 [cytosol] + h2o [cytosol] + 7z-octadecenoic acid [cytosol] -> proton [cytosol] + phosphate [cytosol] + adp c10h12n5o10p2 [cytosol] + 7z-octadecenoic acid [extracellular space]
   Genes: Abca1

941. HMR 0278
   nonadecanoic acid [extracellular space] <-> nonadecanoic acid [cytosol]
   Genes: Slc27a6 or Fabp3 or Slc27a1 or Cd36 or Slc27a3 or LOC100754451 or Fabp1 or Fabp7 or Fabp5 or Slc27a4 or Fabp6 or Fabp4 or Fabp12 or Fabp9

942. HMR 0281
   atp c10h12n5o13p3 [cytosol] + h2o [cytosol] + nonadecanoic acid [cytosol] -> proton [cytosol] + phosphate [cytosol] + adp c10h12n5o10p2 [cytosol] + nonadecanoic acid [extracellular space]
   Genes: Abca1

943. HMR 0288
   13z-eicosenoic acid [extracellular space] <-> 13z-eicosenoic acid [cytosol]
   Genes: Slc27a6 or Fabp3 or Slc27a1 or Cd36 or Slc27a3 or LOC100754451 or Fabp1 or Fabp7 or Fabp5 or Slc27a4 or Fabp6 or Fabp4 or Fabp12 or Fabp9

944. HMR 0291
   atp c10h12n5o13p3 [cytosol] + h2o [cytosol] + 13z-eicosenoic acid [cytosol] -> proton [cytosol] + phosphate [cytosol] + adp c10h12n5o10p2 [cytosol] + 13z-eicosenoic acid [extracellular space]
   Genes: Abca1

945. HMR 0296
   9z-eicosenoic acid [extracellular space] <-> 9z-eicosenoic acid [cytosol]
   Genes: Slc27a6 or Fabp3 or Slc27a1 or Cd36 or Slc27a3 or LOC100754451 or Fabp1 or Fabp7 or Fabp5 or Slc27a4 or Fabp6 or Fabp4 or Fabp12 or Fabp9

946. HMR 0299
   atp c10h12n5o13p3 [cytosol] + h2o [cytosol] + 9z-eicosenoic acid [cytosol] -> proton [cytosol] + phosphate [cytosol] + adp c10h12n5o10p2 [cytosol] + 9z-eicosenoic acid [extracellular space]
   Genes: Abca1

947. HMR 0300
   8z,11z-eicosadienoic acid [extracellular space] <-> 8z,11z-eicosadienoic acid [cytosol]
   Genes: Slc27a6 or Fabp3 or Slc27a1 or Cd36 or Slc27a3 or LOC100754451 or Fabp1 or Fabp7 or Fabp5 or Slc27a4 or Fabp6 or Fabp4 or Fabp12 or Fabp9

948. HMR 0303
   atp c10h12n5o13p3 [cytosol] + h2o [cytosol] + 8z,11z-eicosadienoic acid [cytosol] -> proton [cytosol] + phosphate [cytosol] + adp c10h12n5o10p2 [cytosol] + 8z,11z-eicosadienoic acid [extracellular space]
   Genes: Abca1

949. HMR 0304
   5z,8z,11z-eicosatrienoic acid [extracellular space] <-> 5z,8z,11z-eicosatrienoic acid [cytosol]
   Genes: Slc27a6 or Fabp3 or Slc27a1 or Cd36 or Slc27a3 or LOC100754451 or Fabp1 or Fabp7 or Fabp5 or Slc27a4 or Fabp6 or Fabp4 or Fabp12 or Fabp9

950. HMR 0307
   atp c10h12n5o13p3 [cytosol] + h2o [cytosol] + 5z,8z,11z-eicosatrienoic acid [cytosol] -> proton [cytosol] + phosphate [cytosol] + adp c10h12n5o10p2 [cytosol] + 5z,8z,11z-eicosatrienoic acid [extracellular space]
   Genes: Abca1

951. HMR 0308
   heneicosanoic acid [extracellular space] <-> heneicosanoic acid [cytosol]
   Genes: Slc27a6 or Fabp3 or Slc27a1 or Cd36 or Slc27a3 or LOC100754451 or Fabp1 or Fabp7 or Fabp5 or Slc27a4 or Fabp6 or Fabp4 or Fabp12 or Fabp9

952. HMR 0311
   atp c10h12n5o13p3 [cytosol] + h2o [cytosol] + heneicosanoic acid [cytosol] -> proton [cytosol] + phosphate [cytosol] + adp c10h12n5o10p2 [cytosol] + heneicosanoic acid [extracellular space]
   Genes: Abca1

953. HMR 0322
   11z-docosenoic acid [extracellular space] <-> 11z-docosenoic acid [cytosol]
   Genes: Slc27a6 or Fabp3 or Slc27a1 or Cd36 or Slc27a3 or LOC100754451 or Fabp1 or Fabp7 or Fabp5 or Slc27a4 or Fabp6 or Fabp4 or Fabp12 or Fabp9

954. HMR 0325
   atp c10h12n5o13p3 [cytosol] + h2o [cytosol] + 11z-docosenoic acid [cytosol] -> proton [cytosol] + phosphate [cytosol] + adp c10h12n5o10p2 [cytosol] + 11z-docosenoic acid [extracellular space]
   Genes: Abca1

955. HMR 0326
   tricosanoic acid [extracellular space] <-> tricosanoic acid [cytosol]
   Genes: Slc27a6 or Fabp3 or Slc27a1 or Cd36 or Slc27a3 or LOC100754451 or Fabp1 or Fabp7 or Fabp5 or Slc27a4 or Fabp6 or Fabp4 or Fabp12 or Fabp9

956. HMR 0329
   atp c10h12n5o13p3 [cytosol] + h2o [cytosol] + tricosanoic acid [cytosol] -> proton [cytosol] + phosphate [cytosol] + adp c10h12n5o10p2 [cytosol] + tricosanoic acid [extracellular space]
   Genes: Abca1

957. HMR 0344
   17z-hexacosenoic acid [extracellular space] <-> 17z-hexacosenoic acid [cytosol]
   Genes: Slc27a6 or Fabp3 or Slc27a1 or Cd36 or Slc27a3 or LOC100754451 or Fabp1 or Fabp7 or Fabp5 or Slc27a4 or Fabp6 or Fabp4 or Fabp12 or Fabp9

958. HMR 0347
   atp c10h12n5o13p3 [cytosol] + h2o [cytosol] + 17z-hexacosenoic acid [cytosol] -> proton [cytosol] + phosphate [cytosol] + adp c10h12n5o10p2 [cytosol] + 17z-hexacosenoic acid [extracellular space]
   Genes: Abca1

959. HMR 0380
   11z,14z,17z-eicosatrienoic acid [extracellular space] <-> 11z,14z,17z-eicosatrienoic acid [cytosol]
   Genes: Slc27a6 or Fabp3 or Slc27a1 or Cd36 or Slc27a3 or LOC100754451 or Fabp1 or Fabp7 or Fabp5 or Slc27a4 or Fabp6 or Fabp4 or Fabp12 or Fabp9

960. HMR 0383
   atp c10h12n5o13p3 [cytosol] + h2o [cytosol] + 11z,14z,17z-eicosatrienoic acid [cytosol] -> proton [cytosol] + phosphate [cytosol] + adp c10h12n5o10p2 [cytosol] + 11z,14z,17z-eicosatrienoic acid [extracellular space]
   Genes: Abca1

961. HMR 0384
   13z,16z,19z-docosatrienoic acid [extracellular space] <-> 13z,16z,19z-docosatrienoic acid [cytosol]
   Genes: Slc27a6 or Fabp3 or Slc27a1 or Cd36 or Slc27a3 or LOC100754451 or Fabp1 or Fabp7 or Fabp5 or Slc27a4 or Fabp6 or Fabp4 or Fabp12 or Fabp9

962. HMR 0387
   atp c10h12n5o13p3 [cytosol] + h2o [cytosol] + 13z,16z,19z-docosatrienoic acid [cytosol] -> proton [cytosol] + phosphate [cytosol] + adp c10h12n5o10p2 [cytosol] + 13z,16z,19z-docosatrienoic acid [extracellular space]
   Genes: Abca1

963. HMR 0388
   10z,13z,16z,19z-docosatetraenoic acid [extracellular space] <-> 10z,13z,16z,19z-docosatetraenoic acid [cytosol]
   Genes: Slc27a6 or Fabp3 or Slc27a1 or Cd36 or Slc27a3 or LOC100754451 or Fabp1 or Fabp7 or Fabp5 or Slc27a4 or Fabp6 or Fabp4 or Fabp12 or Fabp9

964. HMR 0391
   atp c10h12n5o13p3 [cytosol] + h2o [cytosol] + 10z,13z,16z,19z-docosatetraenoic acid [cytosol] -> proton [cytosol] + phosphate [cytosol] + adp c10h12n5o10p2 [cytosol] + 10z,13z,16z,19z-docosatetraenoic acid [extracellular space]
   Genes: Abca1

965. HMR 0392
   12z,15z,18z,21z-tetracosatetraenoic acid [extracellular space] <-> 12z,15z,18z,21z-tetracosatetraenoic acid [cytosol]
   Genes: Slc27a6 or Fabp3 or Slc27a1 or Cd36 or Slc27a3 or LOC100754451 or Fabp1 or Fabp7 or Fabp5 or Slc27a4 or Fabp6 or Fabp4 or Fabp12 or Fabp9

966. HMR 0395
   atp c10h12n5o13p3 [cytosol] + h2o [cytosol] + 12z,15z,18z,21z-tetracosatetraenoic acid [cytosol] -> proton [cytosol] + phosphate [cytosol] + adp c10h12n5o10p2 [cytosol] + 12z,15z,18z,21z-tetracosatetraenoic acid [extracellular space]
   Genes: Abca1

967. HMR 0428
   11z,14z-eicosadienoic acid [extracellular space] <-> 11z,14z-eicosadienoic acid [cytosol]
   Genes: Slc27a6 or Fabp3 or Slc27a1 or Cd36 or Slc27a3 or LOC100754451 or Fabp1 or Fabp7 or Fabp5 or Slc27a4 or Fabp6 or Fabp4 or Fabp12 or Fabp9

968. HMR 0431
   atp c10h12n5o13p3 [cytosol] + h2o [cytosol] + 11z,14z-eicosadienoic acid [cytosol] -> proton [cytosol] + phosphate [cytosol] + adp c10h12n5o10p2 [cytosol] + 11z,14z-eicosadienoic acid [extracellular space]
   Genes: Abca1

969. HMR 0432
   13z,16z-docosadienoic acid [extracellular space] <-> 13z,16z-docosadienoic acid [cytosol]
   Genes: Slc27a6 or Fabp3 or Slc27a1 or Cd36 or Slc27a3 or LOC100754451 or Fabp1 or Fabp7 or Fabp5 or Slc27a4 or Fabp6 or Fabp4 or Fabp12 or Fabp9

970. HMR 0435
   atp c10h12n5o13p3 [cytosol] + h2o [cytosol] + 13z,16z-docosadienoic acid [cytosol] -> proton [cytosol] + phosphate [cytosol] + adp c10h12n5o10p2 [cytosol] + 13z,16z-docosadienoic acid [extracellular space]
   Genes: Abca1

971. HMR 0436
   10z,13z,16z-docosatriynoic acid [extracellular space] <-> 10z,13z,16z-docosatriynoic acid [cytosol]
   Genes: Slc27a6 or Fabp3 or Slc27a1 or Cd36 or Slc27a3 or LOC100754451 or Fabp1 or Fabp7 or Fabp5 or Slc27a4 or Fabp6 or Fabp4 or Fabp12 or Fabp9

972. HMR 0439
   atp c10h12n5o13p3 [cytosol] + h2o [cytosol] + 10z,13z,16z-docosatriynoic acid [cytosol] -> proton [cytosol] + phosphate [cytosol] + adp c10h12n5o10p2 [cytosol] + 10z,13z,16z-docosatriynoic acid [extracellular space]
   Genes: Abca1

973. hyocholic acid ABC bile acid transporter
   atp c10h12n5o13p3 [cytosol] + h2o [cytosol] + hyocholic acid; gamma-muricholate [cytosol] -> proton [cytosol] + phosphate [cytosol] + adp c10h12n5o10p2 [cytosol] + hyocholic acid; gamma-muricholate [extracellular space]
   Genes: Abcc3 or Abcb11 or Abcc3 or Abcc3 or Abcc2

974. hyocholic acid transport via sodium cotransport
   2 sodium [extracellular space] + hyocholic acid; gamma-muricholate [extracellular space] -> 2 sodium [cytosol] + hyocholic acid; gamma-muricholate [cytosol]
   Genes: Slc10a1 or Slc10a2

975. Bile salt transport (hyocholic acid)
   hyocholic acid; gamma-muricholate [cytosol] <-> hyocholic acid; gamma-muricholate [endoplasmic reticulum]

976. Isochenodeoxycholic acid ABC bile acid transporter
   atp c10h12n5o13p3 [cytosol] + h2o [cytosol] + isochenodeoxycholic acid; 3beta,7alpha-dihydroxy-5beta-cholanic acid [cytosol] -> proton [cytosol] + phosphate [cytosol] + adp c10h12n5o10p2 [cytosol] + isochenodeoxycholic acid; 3beta,7alpha-dihydroxy-5beta-cholanic acid [extracellular space]
   Genes: Abcc3 or Abcb11 or Abcc2 or Abcc4

977. Isochenodeoxycholic acid transport via sodium cotransport
   2 sodium [extracellular space] + isochenodeoxycholic acid; 3beta,7alpha-dihydroxy-5beta-cholanic acid [extracellular space] -> 2 sodium [cytosol] + isochenodeoxycholic acid; 3beta,7alpha-dihydroxy-5beta-cholanic acid [cytosol]
   Genes: Slc10a1 or Slc10a2

978. Isocholic acid ABC bile acid transporter
   atp c10h12n5o13p3 [cytosol] + h2o [cytosol] + isochenodeoxycholic acid; 3beta,7alpha,12alpha-trihydroxy-5beta-cholanic acid [cytosol] -> proton [cytosol] + phosphate [cytosol] + adp c10h12n5o10p2 [cytosol] + isochenodeoxycholic acid; 3beta,7alpha,12alpha-trihydroxy-5beta-cholanic acid [extracellular space]
   Genes: Abcc3 or Abcb11 or Abcc2 or Abcc4

979. Isocholic acid transport via sodium cotransport
   2 sodium [extracellular space] + isochenodeoxycholic acid; 3beta,7alpha,12alpha-trihydroxy-5beta-cholanic acid [extracellular space] -> 2 sodium [cytosol] + isochenodeoxycholic acid; 3beta,7alpha,12alpha-trihydroxy-5beta-cholanic acid [cytosol]
   Genes: Slc10a1 or Slc10a2

980. Mg influx via ion channel
   magnesium [extracellular space] -> magnesium [cytosol]
   Genes: Trpm6 or Trpm7

981. magnesium efflux, sodium dependent
   sodium [extracellular space] + magnesium [cytosol] -> sodium [cytosol] + magnesium [extracellular space]
   Genes: Slc41a1

982. Transport by ABCa11 into Extracellular Space
   atp c10h12n5o13p3 [cytosol] + h2o [cytosol] + 5,10-methylenetetrahydrofolate [cytosol] -> proton [cytosol] + phosphate [cytosol] + adp c10h12n5o10p2 [cytosol] + 5,10-methylenetetrahydrofolate [extracellular space]
   Genes: Abcc1 or Abcc2 or Abcc5 or Abcg2

983. Transport by Folr into Extracellular Space
   5,10-methylenetetrahydrofolate [extracellular space] -> 5,10-methylenetetrahydrofolate [cytosol]
   Genes: Folr1

984. Release of Heme into the Blood
   protoheme c34h30fen4o4 [cytosol] -> protoheme c34h30fen4o4 [extracellular space]
   Genes: Slc46a1 or Flvcr1

985. heme transport
   protoheme c34h30fen4o4 [extracellular space] <-> protoheme c34h30fen4o4 [cytosol]
   Genes: Slc46a1 or Lrp1 or Slc48a1 or Flvcr1

986. phosphatidylserine flippase
   atp c10h12n5o13p3 [cytosol] + h2o [cytosol] + phosphatidylserine [extracellular space] -> proton [cytosol] + phosphate [cytosol] + adp c10h12n5o10p2 [cytosol] + phosphatidylserine [cytosol]
   Genes: Atp8a1 or Atp10a

987. Phosphatidylserine Transport by ABCa1
   atp c10h12n5o13p3 [cytosol] + h2o [cytosol] + phosphatidylserine [cytosol] -> proton [cytosol] + phosphate [cytosol] + adp c10h12n5o10p2 [cytosol] + phosphatidylserine [extracellular space]
   Genes: Abca1

988. Extracellular Transport of Sphingomyeline, Active Transport
   atp c10h12n5o13p3 [cytosol] + h2o [cytosol] + sphingomyelin betaine [cytosol] -> proton [cytosol] + phosphate [cytosol] + adp c10h12n5o10p2 [cytosol] + sphingomyelin betaine [extracellular space]
   Genes: Abcb1 or Abcc1

989. SameRxns124
   sphingomyelin betaine [extracellular space] <-> sphingomyelin betaine [cytosol]

990. taurohyocholic acid ABC bile acid transporter
   atp c10h12n5o13p3 [cytosol] + h2o [cytosol] + taurohyocholic acid; n-(3alpha,6alpha,7alpha-trihydroxy-5beta-cholan-24-oyl)taurine [cytosol] -> proton [cytosol] + phosphate [cytosol] + adp c10h12n5o10p2 [cytosol] + taurohyocholic acid; n-(3alpha,6alpha,7alpha-trihydroxy-5beta-cholan-24-oyl)taurine [extracellular space]
   Genes: Abcc3 or Abcb11 or Abcc3 or Abcc3 or Abcc2

991. taurohyocholic acid transport via sodium cotransport
   2 sodium [extracellular space] + taurohyocholic acid; n-(3alpha,6alpha,7alpha-trihydroxy-5beta-cholan-24-oyl)taurine [extracellular space] -> 2 sodium [cytosol] + taurohyocholic acid; n-(3alpha,6alpha,7alpha-trihydroxy-5beta-cholan-24-oyl)taurine [cytosol]
   Genes: Slc10a1 or Slc10a2

992. fatty acid transport
   tetradecanoate (n-c14:0) [extracellular space] <-> tetradecanoate (n-c14:0) [cytosol]
   Genes: Slc27a1 or Slc27a6 or Slc27a2

993. ATP-binding Cassette (ABC) TCDB:3.A.1.211.1
   atp c10h12n5o13p3 [cytosol] + h2o [cytosol] + tetradecanoate (n-c14:0) [cytosol] -> proton [cytosol] + phosphate [cytosol] + adp c10h12n5o10p2 [cytosol] + tetradecanoate (n-c14:0) [extracellular space]
   Genes: Abca1

994. Ursocholic acid ABC bile acid transporter
   atp c10h12n5o13p3 [cytosol] + h2o [cytosol] + ursocholic acid; 3alpha,7beta,12alpha-trihydroxy-5beta-cholan-24-oic acid; 3alpha,7beta,12alpha-trihydroxy-5beta-cholanic acid; 7beta-hydroxyisocholic acid; 7-epicholic acid [cytosol] -> proton [cytosol] + phosphate [cytosol] + adp c10h12n5o10p2 [cytosol] + ursocholic acid; 3alpha,7beta,12alpha-trihydroxy-5beta-cholan-24-oic acid; 3alpha,7beta,12alpha-trihydroxy-5beta-cholanic acid; 7beta-hydroxyisocholic acid; 7-epicholic acid [extracellular space]
   Genes: Abcc3 or Abcb11 or Abcc2 or Abcc4

995. Ursocholic acid transport via sodium cotransport
   2 sodium [extracellular space] + ursocholic acid; 3alpha,7beta,12alpha-trihydroxy-5beta-cholan-24-oic acid; 3alpha,7beta,12alpha-trihydroxy-5beta-cholanic acid; 7beta-hydroxyisocholic acid; 7-epicholic acid [extracellular space] -> 2 sodium [cytosol] + ursocholic acid; 3alpha,7beta,12alpha-trihydroxy-5beta-cholan-24-oic acid; 3alpha,7beta,12alpha-trihydroxy-5beta-cholanic acid; 7beta-hydroxyisocholic acid; 7-epicholic acid [cytosol]
   Genes: Slc10a1 or Slc10a2

996. Zinc (Zn2+)-Iron (Fe2+) Permease (ZIP), TCDB:2.A.55.2.3
   proton [extracellular space] + zinc [extracellular space] -> proton [cytosol] + zinc [cytosol]
   Genes: Slc39a12 or Slc39a4 or Slc30a8 or Slc30a10 or Slc39a13 or Slc39a8 or Slc39a14 or Slc11a1 or Slc39a9 or Slc39a6 or Slc39a5 or Slc39a3 or Slc39a11 or Slc39a10 or Slc39a1 or Slc30a9

997. Zinc extracellular transport
   zinc [cytosol] -> zinc [extracellular space]
   Genes: Slc30a4 or Slc30a1

Subsystem: TRANSPORT, EXTRACELLULAR